Cardiolipin Biosynthesis CL(12:0/a-15:0/i-24:0/25:0) (SMP0266774)

Organism: Mus musculus
Category: Metabolite Pathway / Metabolic

Description:
Cardiolipin (CL) is an important component of the inner mitochondrial membrane where it constitutes about 20% of the total lipid composition. It is essential for the optimal function of numerous enzymes that are involved in mitochondrial energy metabolism (Wikipedia). Cardiolipin biosynthesis occurs mainly in the mitochondria, but there also exists an alternative synthesis route for CDP-diacylglycerol that takes place in the endoplasmic reticulum. This second route may supplement this pathway. All membrane-localized enzymes are coloured dark green in the image. First, dihydroxyacetone phosphate (or glycerone phosphate) from glycolysis is used by the cytosolic enzyme glycerol-3-phosphate dehydrogenase [NAD(+)] to synthesize sn-glycerol 3-phosphate. Second, the mitochondrial outer membrane enzyme glycerol-3-phosphate acyltransferase esterifies an acyl-group to the sn-1 position of sn-glycerol 3-phosphate to form 1-acyl-sn-glycerol 3-phosphate (lysophosphatidic acid or LPA). Third, the enzyme 1-acyl-sn-glycerol-3-phosphate acyltransferase converts LPA into phosphatidic acid (PA or 1,2-diacyl-sn-glycerol 3-phosphate) by esterifying an acyl-group to the sn-2 position of the glycerol backbone. PA is then transferred to the inner mitochondrial membrane to continue cardiolipin synthesis. Fourth, magnesium-dependent phosphatidate cytidylyltransferase catalyzes the conversion of PA into CDP-diacylglycerol. Fifth, CDP-diacylglycerol--glycerol-3-phosphate 3-phosphatidyltransferase synthesizes phosphatidylglycerophosphate (PGP). Sixth, phosphatidylglycerophosphatase and protein-tyrosine phosphatase dephosphorylates PGP to form phosphatidylglycerol (PG). Last, cardiolipin synthase catalyzes the synthesis of cardiolipin by transferring a phosphatidyl group from a second CDP-diacylglycerol to PG. It requires a divalent metal cation cofactor.

Proteins:
Glycerol-3-phosphate dehydrogenase [NAD(+)], cytoplasmic (Gpd1, P13707); Glycerol-3-phosphate dehydrogenase [NAD(+)], cytoplasmic (Gpd1, Q5DTS5); 1-Acyl-sn-glycerol-3-phosphate acyltransferase epsilon (Agpat5, Q9D1E8); 1-acyl-sn-glycerol-3-phosphate acyltransferase epsilon (Agpat5, Q8CGN6); Phosphatidate cytidylyltransferase 2 (Cds2, Q99L43); Phosphatidate cytidylyltransferase 2 (Cds2, Q6NSU1); CDP-diacylglycerol--glycerol-3-phosphate 3-phosphatidyltransferase, mitochondrial (Pgs1, Q8BHF7); CDP-diacylglycerol--glycerol-3-phosphate 3-phosphatidyltransferase, mitochondrial (Pgs1, Q8R4R7); Phosphatidylglycerophosphatase and protein-tyrosine phosphatase 1 (Ptpmt1, Q66GT5); Phosphatidylglycerophosphatase and protein-tyrosine phosphatase 1 (Ptpmt1, Q9D622); Glycerol-3-phosphate acyltransferase

Genes in the diagram:
Gpam

Metabolites:
Anteisopentadecanoyl-CoA; Coenzyme A; Cytidine monophosphate; Cytidine triphosphate; Dihydroxyacetone phosphate; Glycerol 3-phosphate; Hydrogen Ion; Lauroyl-CoA; LysoPA(12:0/0:0); NAD; NADH; PG(16:0/16:0); Phosphate; Pyrophosphate; Water

Reactions among these elements:
1. Dihydroxyacetone phosphate + NADH => Glycerol 3-phosphate + NAD; enzyme: Glycerol-3-phosphate dehydrogenase [NAD(+)], cytoplasmic (Gpd1)
2. Lauroyl-CoA + Glycerol 3-phosphate => Coenzyme A + LysoPA(12:0/0:0); enzyme: Glycerol-3-phosphate acyltransferase (Gpam), glycerol-3-phosphate acyltransferase

References:
PMID 3027100, PMID 3755721, PMID 3015943, PMID 1721057, PMID 16682971, PMID 16141072